Beta oxidation of odd-chain fatty acids (mitochondrial) in Homo sapiens
Subsystem of blankName (saracardoso/Metabolic_Models), a genome-scale metabolic model of Homo sapiens. It holds 38 reactions and 12 genes.

reaction | equation | compartment | EC | gene rule | PMID
MAR03170 | FAD + heneicosanoyl-CoA → (2E)-heneicosenoyl-CoA + FADH2 | mitochondria | 1.3.8.7, 1.3.8.8, 1.3.8.9, 1.3.99.- | ACADVL or ACADL or ACADM or ACAD9 | -
MAR03171 | (2E)-heneicosenoyl-CoA + H2O → 3-hydroxyheneicosanoyl-CoA | mitochondria | 4.2.1.17 | HADHA and EHHADH and ECHS1 | -
MAR03172 | 3-hydroxyheneicosanoyl-CoA + NAD+ → 3-oxoheneicosanoyl-CoA + H+ + NADH | mitochondria | 1.1.1.35, 1.1.1.211 | HSD17B10 and HADHA and HADH | -
MAR03173 | 3-oxoheneicosanoyl-CoA + CoA → acetyl-CoA + nonadecanoyl-CoA | mitochondria | 2.3.1.16, 1.1.1.211 | HADHA and HADHB and ACAA2 | -
MAR03174 | FAD + nonadecanoyl-CoA → (2E)-nonadecenoyl-CoA + FADH2 | mitochondria | 1.3.8.7, 1.3.8.8, 1.3.8.9, 1.3.99.- | ACADVL or ACADL or ACADM or ACAD9 | -
MAR03175 | (2E)-nonadecenoyl-CoA + H2O → 3-hydroxynonadecanoyl-CoA | mitochondria | 4.2.1.17 | HADHA and EHHADH and ECHS1 | -
MAR03176 | 3-hydroxynonadecanoyl-CoA + NAD+ → 3-oxononadecanoyl-CoA + H+ + NADH | mitochondria | 1.1.1.35, 1.1.1.211 | HSD17B10 and HADHA and HADH | -
MAR03177 | 3-oxononadecanoyl-CoA + CoA → acetyl-CoA + heptadecanoyl-CoA | mitochondria | 2.3.1.16, 1.1.1.211 | HADHA and HADHB and ACAA2 | -
MAR03178 | FAD + heptadecanoyl-CoA → (2E)-heptadecenoyl-CoA + FADH2 | mitochondria | 1.3.8.7, 1.3.8.8, 1.3.8.9, 1.3.99.- | ACADVL or ACADL or ACADM or ACAD9 | -
MAR03179 | (2E)-heptadecenoyl-CoA + H2O → 3-hydroxyheptadecanoyl-CoA | mitochondria | 4.2.1.17 | HADHA and EHHADH and ECHS1 | -
MAR03180 | 3-hydroxyheptadecanoyl-CoA + NAD+ → 3-oxoheptadecanoyl-CoA + H+ + NADH | mitochondria | 1.1.1.35, 1.1.1.211 | HSD17B10 and HADHA and HADH | -
MAR03181 | 3-oxoheptadecanoyl-CoA + CoA → acetyl-CoA + pentadecanoyl-CoA | mitochondria | 2.3.1.16, 1.1.1.211 | HADHA and HADHB and ACAA2 | -
MAR03182 | FAD + pentadecanoyl-CoA → (2E)-pentadecenoyl-CoA + FADH2 | mitochondria | 1.3.8.7, 1.3.8.8, 1.3.8.9, 1.3.99.- | ACADVL or ACADL or ACADM or ACAD9 | -
MAR03183 | (2E)-pentadecenoyl-CoA + H2O → 3-hydroxypentadecanoyl-CoA | mitochondria | 4.2.1.17 | HADHA and EHHADH and ECHS1 | -
MAR03184 | 3-hydroxypentadecanoyl-CoA + NAD+ → 3-oxopentadecanoyl-CoA + H+ + NADH | mitochondria | 1.1.1.35, 1.1.1.211 | HSD17B10 and HADHA and HADH | -
MAR03185 | 3-oxopentadecanoyl-CoA + CoA → acetyl-CoA + tridecanoyl-CoA | mitochondria | 2.3.1.16, 1.1.1.211 | HADHA and HADHB and ACAA2 | -
MAR03186 | FAD + tridecanoyl-CoA → (2E)-tridecenoyl-CoA + FADH2 | mitochondria | 1.3.8.7, 1.3.8.8, 1.3.8.9, 1.3.99.- | ACADVL or ACADL or ACADM or ACAD9 | -
MAR03187 | (2E)-tridecenoyl-CoA + H2O → 3-hydroxytridecanoyl-CoA | mitochondria | 4.2.1.17 | HADHA and EHHADH and ECHS1 | -
MAR03188 | 3-hydroxytridecanoyl-CoA + NAD+ → 3-oxotridecanoyl-CoA + H+ + NADH | mitochondria | 1.1.1.35, 1.1.1.211 | HSD17B10 and HADHA and HADH | -
MAR03189 | 3-oxotridecanoyl-CoA + CoA → acetyl-CoA + undecanoyl-CoA | mitochondria | 2.3.1.16, 1.1.1.211 | HADHA and HADHB and ACAA2 | -
MAR03190 | FAD + undecanoyl-CoA → (2E)-undecenoyl-CoA + FADH2 | mitochondria | 1.3.8.7, 1.3.99.- | ACADM or ACAD9 | -
MAR03191 | (2E)-undecenoyl-CoA + H2O → 3-hydroxyundecanoyl-CoA | mitochondria | 4.2.1.17 | HADHA and EHHADH and ECHS1 | -
MAR03192 | 3-hydroxyundecanoyl-CoA + NAD+ → 3-oxoundecanoyl-CoA + H+ + NADH | mitochondria | 1.1.1.35, 1.1.1.211 | HSD17B10 and HADHA and HADH | -
MAR03193 | 3-oxoundecanoyl-CoA + CoA → acetyl-CoA + nonanoyl-CoA | mitochondria | 2.3.1.16, 1.1.1.211 | HADHA and HADHB and ACAA2 | -
MAR03194 | FAD + nonanoyl-CoA → (2E)-nonenoyl-CoA + FADH2 | mitochondria | 1.3.8.7, 1.3.99.- | ACADM or ACAD9 | -
MAR03195 | (2E)-nonenoyl-CoA + H2O → 3-hydroxynonanoyl-CoA | mitochondria | 4.2.1.17 | HADHA and EHHADH and ECHS1 | -
MAR03196 | 3-hydroxynonanoyl-CoA + NAD+ → 3-oxononanoyl-CoA + H+ + NADH | mitochondria | 1.1.1.35, 1.1.1.211 | HSD17B10 and HADHA and HADH | -
MAR03197 | 3-oxononanoyl-CoA + CoA → acetyl-CoA + heptanoyl-CoA | mitochondria | 2.3.1.16, 1.1.1.211 | HADHA and HADHB and ACAA2 | -
MAR03198 | FAD + heptanoyl-CoA → (2E)-heptenoyl-CoA + FADH2 | mitochondria | 1.3.8.7, 1.3.99.- | ACADM or ACAD9 | -
MAR03199 | (2E)-heptenoyl-CoA + H2O → 3-hydroxyheptanoyl-CoA | mitochondria | 4.2.1.17 | HADHA and EHHADH and ECHS1 | -
MAR03200 | 3-hydroxyheptanoyl-CoA + NAD+ → 3-oxoheptanoyl-CoA + H+ + NADH | mitochondria | 1.1.1.35, 1.1.1.211 | HSD17B10 and HADHA and HADH | -
MAR03201 | 3-oxoheptanoyl-CoA + CoA → acetyl-CoA + pentanoyl-CoA | mitochondria | 2.3.1.16, 1.1.1.211 | HADHA and HADHB and ACAA2 | -
MAR03202 | FAD + pentanoyl-CoA → (2E)-pentenoyl-CoA + FADH2 | mitochondria | 1.3.8.5 | ACADSB | -
MAR03203 | (2E)-pentenoyl-CoA + H2O → 3-hydroxypentanoyl-CoA | mitochondria | 4.2.1.17 | HADHA and EHHADH and ECHS1 | -
MAR03204 | 3-hydroxypentanoyl-CoA + NAD+ → 3-oxopentanoyl-CoA + H+ + NADH | mitochondria | 1.1.1.35, 1.1.1.211 | HSD17B10 and HADHA and HADH | -
MAR03205 | 3-oxopentanoyl-CoA + CoA → acetyl-CoA + propanoyl-CoA | mitochondria | 2.3.1.16, 1.1.1.211 | HADHA and HADHB and ACAA2 | -
MAR03396 | (10Z)-heptadecenoyl-CoA + 7 CoA + 6 FAD + 7 H2O + 7 NAD+ → 7 acetyl-CoA + 6 FADH2 + 7 H+ + 7 NADH + propanoyl-CoA | mitochondria | - | - | - Closed in the default model.
MAR03397 | 9-heptadecenoyl-CoA + 7 CoA + 6 FAD + 7 H2O + 7 NAD+ → 7 acetyl-CoA + 6 FADH2 + 7 H+ + 7 NADH + propanoyl-CoA | mitochondria | - | - | - Closed in the default model.